Cardiolipin Biosynthesis CL(18:2(9Z,12Z)/20:2(11Z,14Z)/16:0/20:2(11Z,14Z)) (SMP0657835)

Organism: Rattus norvegicus
Category: Metabolite Pathway / Metabolic
Propagated by homology from SMP0217940

Summary
Cardiolipin (CL) is an important component of the inner mitochondrial membrane where it constitutes about 20% of the total lipid composition. It is essential for the optimal function of numerous enzymes that are involved in mitochondrial energy metabolism (Wikipedia). Cardiolipin biosynthesis occurs mainly in the mitochondria, but there also exists an alternative synthesis route for CDP-diacylglycerol that takes place in the endoplasmic reticulum. This second route may supplement this pathway. All membrane-localized enzymes are coloured dark green in the image. First, dihydroxyacetone phosphate (or glycerone phosphate) from glycolysis is used by the cytosolic enzyme glycerol-3-phosphate dehydrogenase [NAD(+)] to synthesize sn-glycerol 3-phosphate. Second, the mitochondrial outer membrane enzyme glycerol-3-phosphate acyltransferase esterifies an acyl-group to the sn-1 position of sn-glycerol 3-phosphate to form 1-acyl-sn-glycerol 3-phosphate (lysophosphatidic acid or LPA). Third, the enzyme 1-acyl-sn-glycerol-3-phosphate acyltransferase converts LPA into phosphatidic acid (PA or 1,2-diacyl-sn-glycerol 3-phosphate) by esterifying an acyl-group to the sn-2 position of the glycerol backbone. PA is then transferred to the inner mitochondrial membrane to continue cardiolipin synthesis. Fourth, magnesium-dependent phosphatidate cytidylyltransferase catalyzes the conversion of PA into CDP-diacylglycerol. Fifth, CDP-diacylglycerol--glycerol-3-phosphate 3-phosphatidyltransferase synthesizes phosphatidylglycerophosphate (PGP). Sixth, phosphatidylglycerophosphatase and protein-tyrosine phosphatase dephosphorylates PGP to form phosphatidylglycerol (PG). Last, cardiolipin synthase catalyzes the synthesis of cardiolipin by transferring a phosphatidyl group from a second CDP-diacylglycerol to PG. It requires a divalent metal cation cofactor.

References
PMID 15057822, PMID 22673903, PMID 15489334, PMID 15632090